One subsystem of Lactobacillus antri DSM 16041 (Tjmoutinho/Lactobacillus), a genome-scale metabolic model of Limosilactobacillus antri DSM 16041: 7 reactions and 4 genes.
The model file names no subsystems; reactions are grouped by the subsystem or pathway that their identifiers have in BiGG, VMH, KEGG or MetaCyc, so a group may be only a fragment of its pathway.

1. UDP-N-acetylmuramoyl-L-alanyl-D-glutamate:L-lysine gamma-ligase (ADP-forming), EC 6.3.2.7
   ATP + L-Lysine + UDP-N-acetylmuramoyl-L-alanyl-D-glutamate ⇌ ADP + Phosphate + H+ + UDP-N-acetylmuramoyl-L-alanyl-D-glutamyl-L-lysine  (cytosol)
   Genes: 525309_._3_._peg_._248

2. Undecaprenyl-diphosphate phosphohydrolase, EC 3.6.1.27
   H2O + Bactoprenyl diphosphate → Phosphate + 2 H+ + Undecaprenylphosphate  (cytosol)

3. UDPMurAc(oyl-L-Ala-D-gamma-Glu-L-Lys-D-Ala-D-Ala):undecaprenyl-phosphate phospho-N-acetylmuramoyl-pentapeptide-transferase, EC 2.7.8.13
   Undecaprenylphosphate + UDPMurAc(oyl-L-Ala-D-gamma-Glu-L-Lys-D-Ala-D-Ala) ⇌ UMP + MurAc(oyl-L-Ala-D-gamma-Glu-L-Lys-D-Ala-D-Ala)-diphospho- undecaprenol  (cytosol)
   Genes: 525309_._3_._peg_._429

4. UDP-N-acetylmuramoyl-L-alanyl-gamma-D-glutamyl-meso-2,6-diaminopimeloyl-D-alanyl-D-alanine:undecaprenyl-phosphate phospho-N-acetylmuramoyl-pentapeptide-transferase, EC 2.7.8.13
   Undecaprenylphosphate + UDP-N-acetylmuramoyl-L-alanyl-D-glutamyl-6-carboxy-L-lysyl-D-alanyl- D-alanine ⇌ UMP + Undecaprenyl-diphospho-N-acetylmuramoyl-L-alanyl-D-glutamyl-meso-2-6-diaminopimeloyl-D-alanyl-D-alanine  (cytosol)
   Genes: 525309_._3_._peg_._429

5. UDP-N-acetyl-D-glucosamine:undecaprenyl-diphospho-N-acetylmuramoyl-L-alanyl-gamma-D-glutamyl-meso-2,6-diaminopimeloyl-D-alanyl-D-alanine 4-beta-N-acetylglucosaminlytransferase, EC 2.4.1.227
   UDP-N-acetylglucosamine + Undecaprenyl-diphospho-N-acetylmuramoyl-L-alanyl-D-glutamyl-meso-2-6-diaminopimeloyl-D-alanyl-D-alanine ⇌ UDP + Undecaprenyl-diphospho-N-acetylmuramoyl--N-acetylglucosamine-L-ala-D-glu-meso-2-6-diaminopimeloyl-D-ala-D-ala  (cytosol)
   Genes: 525309_._3_._peg_._431

6. UDP-N-acetyl-D-glucosamine:N-acetyl-alpha-D-muramyl(oyl-L-Ala-gamma-D-Glu-L-Lys-D-Ala-D-Ala)-diphosphoundecaprenol 4-beta-N-acetylglucosaminlytransferase, EC 2.4.1.227
   UDP-N-acetylglucosamine + MurAc(oyl-L-Ala-D-gamma-Glu-L-Lys-D-Ala-D-Ala)-diphospho- undecaprenol ⇌ UDP + Undecaprenyl-diphospho-N-acetylmuramoyl-(N-acetylglucosamine)-L-alanyl-gamma-D-glutamyl-L-lysyl-D-alanyl-D-alanine  (cytosol)
   Genes: 525309_._3_._peg_._431

7. Undecaprenyl-diphospho-N-acetylmuramoyl-(N-acetylglucosamine)-L-alanyl-gamma-D-glutamyl-L-lysyl-D-alanyl-D-alanine:ammonia ligase (ADP-forming), EC 6.3.5.-
   ATP + NH3 + Undecaprenyl-diphospho-N-acetylmuramoyl-(N-acetylglucosamine)-L-alanyl-gamma-D-glutamyl-L-lysyl-D-alanyl-D-alanine → ADP + Phosphate + H+ + Undecaprenyl-diphospho-N-acetylmuramoyl-(N-acetylglucosamine)-L-alanyl-D-isoglutaminyl-L-lysyl-D-alanyl-D-alanine  (cytosol)
   Genes: 525309_._3_._peg_._240

Subsystem: Peptidoglycan biosynthesis